1,3-dimethylbenzene degradation to 3-methylbenzoate in an organism or community that the file does not name
Subsystem of Pelethenecus_faecipullorum_corn_gapFilled_adapted (ParkinsonLab/Chicken_microbiome), a genome-scale metabolic model of an organism or community that the file does not name. It holds 6 reactions and 1 gene.

- H2O + NAD + p-Hydroxybenzaldehyde ⇌ 2 H+ + NADH + 4-Hydroxybenzoate in the cytosol. 4-hydroxybenzaldehyde:NAD+ oxidoreductase (EC 1.2.1.28), encoded by k141_62_6339_7631.
- H2O + NAD + Benzaldehyde ⇌ 2 H+ + NADH + Benzoate in the cytosol. Benzaldehyde:NAD+ oxidoreductase (EC 1.2.1.28), encoded by k141_62_6339_7631.
- H2O + NADP + p-Tolualdehyde ⇌ 2 H+ + NADPH + Toluate in the cytosol. p-Methylbenzaldehyde:NADP+ oxidoreductase (EC 1.2.1.7), encoded by k141_62_6339_7631.
- H2O + NADP + o-Tolualdehyde ⇌ 2 H+ + NADPH + o-Toluate in the cytosol. rxn03934 (EC 1.2.1.7), encoded by k141_62_6339_7631.
- H2O + NADP + m-Tolualdehyde ⇌ 2 H+ + NADPH + m-toluate in the cytosol. rxn03935 (EC 1.2.1.7), encoded by k141_62_6339_7631.
- H2O + NAD + 3-Hydroxybenzaldehyde ⇌ 2 H+ + NADH + 3-Hydroxybenzoate in the cytosol. 3-hydroxybenzaldehyde:NAD+ oxidoreductase (EC 1.2.1.28), encoded by k141_62_6339_7631.